Thiamine metabolism in Pseudomonas aeruginosa SJTD 1
Subsystem of AGORA2 Pseudomonas aeruginosa SJTD 1, a genome-scale metabolic model of Pseudomonas aeruginosa SJTD 1, version 2.01. It holds 13 reactions and 20 genes.
Reactions are grouped by the subsystem they have in other AGORA2 strains.

reaction | equation | compartment | EC | gene rule | PMID
4-amino-5-hydroxymethyl-2-methylpyrimidine synthetase | 5-amino-1-(5-phospho-D-ribosyl)imidazole + H2O => 4-Amino-5-hydroxymethyl-2-methylpyrimidine + glycolaldehyde + 0.5 O2 + phosphate | cytoplasm | - | A214_RS07850 | -
hydroxymethylpyrimidine kinase (ATP) | 4-Amino-5-hydroxymethyl-2-methylpyrimidine + ATP => 4-Amino-2-methyl-5-phosphomethylpyrimidine + ADP + H+ | cytoplasm | 2.7.1.49 | A214_RS28400 | -
phosphomethylpyrimidine kinase | 4-Amino-2-methyl-5-phosphomethylpyrimidine + ATP => 2-Methyl-4-amino-5-hydroxymethylpyrimidine diphosphate + ADP | cytoplasm | 2.7.4.7 | 1193501.3.539_18.peg | -
thiamine-phosphate diphosphorylase | 2-Methyl-4-amino-5-hydroxymethylpyrimidine diphosphate + 4-Methyl-5-(2-phosphoethyl)-thiazole + H+ => Diphosphate + Thiamin monophosphate | cytoplasm | 2.5.1.3 | A214_RS28405 | -
thiamine-phosphate kinase | ATP + Thiamin monophosphate => ADP + Thiamine diphosphate | cytoplasm | 2.7.4.16 | WP_003454180.1 or A214_RS00290 | -
Thiamine-phosphate diphosphorylase | 2-Methyl-4-amino-5-hydroxymethylpyrimidine diphosphate + 4-Methyl-5-[2-(phosphonooxy)ethyl]-1,3-thiazole-2-carboxylate + 2 H+ <=> CO2 + Diphosphate + Thiamin monophosphate | cytoplasm | - | 1193501.3.540_5.peg | -
4-amino-2-methyl-5-phosphomethylpyrimidine synthetase | 5-amino-1-(5-phospho-D-ribosyl)imidazole + H2O + NAD+ => 4-Amino-2-methyl-5-phosphomethylpyrimidine + 2 Formate + 3 H+ + NADH | cytoplasm | - | - | -
4-amino-2-methyl-5-phosphomethylpyrimidine synthetase | 5-amino-1-(5-phospho-D-ribosyl)imidazole + S-Adenosyl-L-methionine => 4-Amino-2-methyl-5-phosphomethylpyrimidine + carbon monoxide + 5-Deoxyadenosine + Formate + 2 H+ + L-methionine | cytoplasm | - | 1193501.3.1774_16.peg | -
Glycine oxidase | Glycine + O2 => Hydrogen peroxide + Iminoglycine | cytoplasm | 1.4.3.19 | 1193501.3.1190.peg | -
Thiazole synthase | 1-deoxy-D-xylulose 5-phosphate + Iminoglycine + Thiocarboxy-[ThiS protein] <=> 2-[(2R,5Z)-2-Carboxy-4-methylthiazol-5(2H)-ylidene]ethyl phosphate + 2 H2O + H+ + [ThiS protein] | cytoplasm | - | 1193501.3.1245.peg | -
Glycine oxidase | Glycine + H2O + O2 => glyoxylate + Hydrogen peroxide + Ammonium | cytoplasm | 1.4.3.19, 1.4.3.3 | A214_RS10160 or WP_023103512.1 | -
tRNA uracil 4-sulfurtransferase | Adenylyl-[ThiS protein] + S-sulfanylcysteine-[IscS protein] + NADPH <=> AMP + HS-[IscS protein] + NADP+ + Thiocarboxy-[ThiS protein] | cytoplasm | - | 1193501.3.2001_15.peg | -
thiazole phosphate synthesis | ATP + L-cysteine + 1-deoxy-D-xylulose 5-phosphate + L-tyrosine => 4-Hydroxy-benzyl alcohol + 4-Methyl-5-(2-phosphoethyl)-thiazole + L-alanine + AMP + CO2 + H2O + H+ + Diphosphate | cytoplasm | - | A214_RS18785 and (A214_RS23295 or A214_RS18575 or WP_003098634.1 or A214_RS12250) and unknown genes and A214_RS02860 and A214_RS02865 | -